One subsystem of AGORA2 Enterococcus faecium E2369, a genome-scale metabolic model of Enterococcus faecium E2369, version 2.01: 57 reactions and 27 genes.

- N-Acetyl-beta-D-mannosaminyl-1,4-N-acetyl-D- glucosaminyldiphosphoundecaprenol + 45 CDPglycerol <=> 45 CMP + 45 proton + Prenol-45n teichoic acid in the cytosol. CDP-glycerol polyglycerophosphate glycerophosphotransferase, no gene assigned. MetaNetX MNXR28650.
- 45 D-alanine + 45 ATP + Prenol-45n teichoic acid => 45 AMP + 45 Water + 45 Diphosphate + Prenol-45n teichoic acid-alanine substituted in the cytosol. D-alanine-polyphosphoribitol ligase, encoded by OM5_RS16525 and OM5_RS16520 and OM5_RS16515 and (OM5_RS16530 or OM5_RS16535). MetaNetX MNXR28649.
- Peptidoglycan polymer (n-1 subunits) + Prenol-45n teichoic acid-alanine substituted <=> glycerol teichoic acid (n=45), linked, D-ala substituted + Undecaprenyl phosphate in the cytosol. Teichoic acid D-alanine substituted export, encoded by OM5_RS13750 and (OM5_RS13745 or OM5_RS12955). MetaNetX MNXR28654.
- UDP-N-acetyl-alpha-D-glucosamine(2-) + Undecaprenyl phosphate => UMP + Undecaprenyl diphospho N-acetyl-glucosamine in the cytosol. UDP-N-acetylglucosamine:undecaprenylphosphate N-acetylglucosamine -1-phosphate transferase (EC 2.7.8.33), encoded by OM5_RS13800. MetaNetX MNXR81467.
- Water + 30 UDP-N-acetyl-D-galactosamine(2-) + 30 UDPglucose <=> minor teichoic acid (acetylgalactosamine glucose phosphate, n=30) + 30 UDP + 30 UMP in the cytosol. Minor teichoic acid synthesis (n=30), no gene assigned. MetaNetX MNXR84311.
- UDP-N-acetylmuramoyl-L-alanyl-gamma-D-glutamyl-L-lysyl-D-alanyl-D-alanine + Undecaprenyl phosphate => Undecaprenyl-diphospho-N-acetylmuramoyl-L-alanyl-gamma-D-glutamyl-L-lysyl-D-alanyl-D-alanine + UMP in the cytosol. phospho-N-acetylmuramoyl-pentapeptide-transferase (gamma-glutamate) (EC 2.7.8.13), encoded by OM5_RS16325. MetaNetX MNXR55822.
- Undecaprenyl-diphospho-N-acetylmuramoyl-L-alanyl-gamma-D-glutamyl-L-lysyl-D-alanyl-D-alanine + UDP-N-acetyl-alpha-D-glucosamine(2-) => proton + Undecaprenyl-diphospho-N-acetylmuramoyl-(N-acetylglucosamine)-L-alanyl-gamma-D-glutamyl-L-lysyl-D-alanyl-D-alanine + UDP in the cytosol. UDP-N-acetylglucosamine-N-acetylmuramyl-(pentapeptide)pyrophosphoryl-undecaprenol N-acetylglucosamine transferase (EC 2.4.1.227), encoded by OM5_RS16315. MetaNetX MNXR55984.
- ATP + Ammonium + Undecaprenyl-diphospho-N-acetylmuramoyl-(N-acetylglucosamine)-L-alanyl-gamma-D-glutamyl-L-lysyl-D-alanyl-D-alanine => ADP + proton + hydrogenphosphate + Undecaprenyl-diphospho-N-acetylmuramoyl-(N-acetylglucosamine)-L-alanyl-D-isoglutaminyl-L-lysyl-D-alanyl-D-alanine in the cytosol. glutamine synthetase (uaaGgla) (EC 6.3.1.2), encoded by OM5_RS15040. MetaNetX MNXR83020.
- Undecaprenyl phosphate + UDP-N-acetylmuramoyl-L-alanyl-D-glutamyl-meso-2,6-diaminopimeloyl-D-alanyl-D-alanine => Undecaprenyl-diphospho-N-acetylmuramoyl-L-alanyl-D-glutamyl-meso-2,6-diaminopimeloyl-D-alanyl-D-alanine + UMP in the cytosol. phospho-N-acetylmuramoyl-pentapeptide-transferase (meso-2,6-diaminopimelate) (EC 2.7.8.13), encoded by OM5_RS16325. MetaNetX MNXR4101.
- UDP-N-acetyl-alpha-D-glucosamine(2-) + Undecaprenyl-diphospho-N-acetylmuramoyl-L-alanyl-D-glutamyl-meso-2,6-diaminopimeloyl-D-alanyl-D-alanine => proton + Undecaprenyl-diphospho-N-acetylmuramoyl-(N-acetylglucosamine)-L-ala-D-glu-meso-2,6-diaminopimeloyl-D-ala-D-ala + UDP in the cytosol. UDP-N-acetylglucosamine-N-acetylmuramyl-(pentapeptide)pyrophosphoryl-undecaprenol N-acetylglucosamine transferase (EC 2.4.1.227), encoded by OM5_RS16315. MetaNetX MNXR55985.
- ATP + Ammonium + Undecaprenyl-diphospho-N-acetylmuramoyl-(N-acetylglucosamine)-L-ala-D-glu-meso-2,6-diaminopimeloyl-D-ala-D-ala => ADP + proton + hydrogenphosphate + Undecaprenyl-diphospho-N-acetylmuramoyl-(N-acetylglucosamine)-L-alanyl-D-glutaminyl-meso-2,6-diaminopimeloyl-D-alanyl-D-alanine in the cytosol. glutamine synthetase (uaagmda) (EC 6.3.1.2), encoded by OM5_RS15040. MetaNetX MNXR83021.
- Peptidoglycan polymer (n-1 subunits) + proton + Undecaprenyl-diphospho-N-acetylmuramoyl-(N-acetylglucosamine)-L-ala-D-glu-meso-2,6-diaminopimeloyl-D-ala-D-ala => Peptidoglycan polymer (n subunits) + Carbon dioxide + Undecaprenyl diphosphate in the cytosol. Peptidoglycan subunit synthesis, encoded by OM5_RS11065 or OM5_RS09920 or OM5_RS05260. MetaNetX MNXR67415.
- Water + Undecaprenyl diphosphate => proton + hydrogenphosphate + Undecaprenyl phosphate in the cytosol. undecaprenyl-diphosphatase (EC 3.6.1.27), encoded by OM5_RS06750 or OM5_RS09545. MetaNetX MNXR55989.
- Peptidoglycan polymer (n-1 subunits) + Prenol-45n teichoic acid-glucose substituted <=> glycerol teichoic acid (n=45), linked, glucose substituted + Undecaprenyl phosphate in the cytosol. Teichoic acid glucose substituted export, encoded by OM5_RS13750 and (OM5_RS12955 or OM5_RS13745). MetaNetX MNXR28653.
- Peptidoglycan polymer (n-1 subunits) + Prenol-45n teichoic acid <=> glycerol teichoic acid (n=45), linked, unsubstituted + Undecaprenyl phosphate in the cytosol. Teichoic acid unsubstituted export, encoded by OM5_RS13750 and (OM5_RS12955 or OM5_RS13745). MetaNetX MNXR28652.
- Prenol-45n teichoic acid + 45 UDPglucose <=> 45 proton + Prenol-45n teichoic acid-glucose substituted + 45 UDP in the cytosol. Polyglycerol-phosphate alpha-glucosyltransferase, no gene assigned. MetaNetX MNXR80491.
- Acetyl-CoA + D-Glucosamine 1-phosphate => N-Acetyl-D-glucosamine 1-phosphate + Coenzyme A + proton in the cytosol. glucosamine-1-phosphate N-acetyltransferase (EC 2.3.1.157), encoded by 1138932.3.2472_5_4.peg. MetaNetX MNXR2417.
- ATP + Ammonium + Undecaprenyl-diphospho-N-acetylmuramoyl-(N-acetylglucosamine)-L-alanyl-D-glutamyl-L-lysyl-D-alanyl-D-alanine => ADP + proton + hydrogenphosphate + Undecaprenyl-diphospho-N-acetylmuramoyl-(N-acetylglucosamine)-L-alanyl-D-glutaminyl-L-lysyl-D-alanyl-D-alanine in the cytosol. glutamine synthetase (uaaAgld) (EC 6.3.1.2), encoded by OM5_RS15040. MetaNetX MNXR83019.
- Glycerol 3-phosphate + fa6coa,Iso-C16:0 CoA Isohexadecanoyl-CoA <=> 1-hexadecanoyl-sn-glycerol 3-phosphate + Coenzyme A in the cytosol. Hexadecanoyl(palmitoyl)-glycerol-3-phosphate O-acyltransferase, encoded by OM5_RS09005 and OM5_RS11110. MetaNetX MNXR80496.
- 1,2-Diisoheptadecanoyl-sn-glycerol + UDPglucose <=> proton + Monoglucosyl-1,2 diisoheptadecanoylglycerol + UDP in the cytosol. isoheptadecanoyl-UDP-glucosyltransferase (monoglucosyl), no gene assigned. MetaNetX MNXR80528.
- Monoglucosyl-1,2 diisoheptadecanoylglycerol + UDPglucose <=> Diglucosyl-1,2 diisoheptadecanoylglycerol + proton + UDP in the cytosol. isoheptadecanoyl-UDP-glucosyltransferase (diglucosyl), no gene assigned. MetaNetX MNXR80519.
- 24 CDPglycerol + Diglucosyl-1,2 diisoheptadecanoylglycerol <=> 24 CMP + 24 proton + Isoheptadecanoyllipoteichoic acid (n=24), linked, unsubstituted in the cytosol. isoheptadecanoyl-lipoteichoic acid synthesis (n=24), linked, unsubstituted (EC 2.7.8.12), no gene assigned. MetaNetX MNXR28749.
- Isoheptadecanoyllipoteichoic acid (n=24), linked, unsubstituted + 24 UDPglucose <=> 24 proton + Isoheptadecanoyllipoteichoic acid (n=24), linked, glucose substituted + 24 UDP in the cytosol. Isoheptadecanoyl-lipoteichoic acid synthesis n=24 linked glucose substituted, no gene assigned. MetaNetX MNXR80537.
- 24 D-alanine + 24 ATP + Isoheptadecanoyllipoteichoic acid (n=24), linked, unsubstituted => 24 AMP + 24 Water + Isoheptadecanoyllipoteichoic acid (n=24), linked, D-alanine substituted + 24 Diphosphate in the cytosol. Isoheptadecanoyl-lipoteichoic acid synthesis n=24 unlinked D-alanine substituted, encoded by OM5_RS16515. MetaNetX MNXR28776.
- Isoheptadecanoyllipoteichoic acid (n=24), linked, unsubstituted + 24 UDP-N-acetyl-alpha-D-glucosamine(2-) <=> 24 proton + Isoheptadecanoyllipoteichoic acid (n=24), linked, N-acetyl-D-glucosamine + 24 UDP in the cytosol. isoheptadecanoyl-lipoteichoic acid synthesis (n=24), linked, N-acetylglucosamine substituted (EC 2.7.8.-), encoded by OM5_RS13800. MetaNetX MNXR67457.
- D-Glucosamine 1-phosphate <=> D-Glucosamine 6-phosphate in the cytosol. phosphoglucosamine mutase (EC 5.4.2.10), encoded by 1138932.3.1702_3.peg or 1138932.3.84_3.peg. MetaNetX MNXR4183.
- Glycerol 3-phosphate + Stearoyl-CoA (n-C18:0CoA) => 1-octadecanoyl-sn-glycerol 3-phosphate + Coenzyme A in the cytosol. Stearoyl-glycerol-3-phosphate O-acyltransferase, encoded by OM5_RS11110 and OM5_RS09005. MetaNetX MNXR92341.
- 1,2-Diacyl-sn-glycerol (dioctadecanoyl, n-C18:0) + UDPglucose => proton + Monoglucosyl-1,2 distearoylglycerol + UDP in the cytosol. Stearoyl-UDP-glucosyltransferase monoglucosyl, no gene assigned. MetaNetX MNXR94335.
- Monoglucosyl-1,2 distearoylglycerol + UDPglucose => Diglucosyl-1,2 distearoylglycerol + proton + UDP in the cytosol. Stearoyl-UDP-glucosyltransferase diglucosyl, no gene assigned. MetaNetX MNXR80518.
- 24 CDPglycerol + Diglucosyl-1,2 distearoylglycerol <=> 24 CMP + 24 proton + Stearoyllipoteichoic acid (n=24), linked, unsubstituted in the cytosol. stearoyl-lipoteichoic acid synthesis (n=24), linked, unsubstituted (EC 2.7.8.12), no gene assigned. MetaNetX MNXR28748.
- Stearoyllipoteichoic acid (n=24), linked, unsubstituted + 24 UDPglucose <=> 24 proton + Stearoyllipoteichoic acid (n=24), linked, glucose substituted + 24 UDP in the cytosol. Stearoyl-lipoteichoic acsd synthesis n=24 linked glucose substituted, no gene assigned. MetaNetX MNXR80536.
- 24 D-alanine + 24 ATP + Stearoyllipoteichoic acid (n=24), linked, unsubstituted => 24 AMP + 24 Water + 24 Diphosphate + Stearoyllipoteichoic acid (n=24), linked, D-alanine substituted in the cytosol. Stearoyl-lipoteichoic acid synthesis n=24 unlinked D-alanine substituted, encoded by OM5_RS16515. MetaNetX MNXR28775.
- Stearoyllipoteichoic acid (n=24), linked, unsubstituted + 24 UDP-N-acetyl-alpha-D-glucosamine(2-) <=> 24 proton + Stearoyllipoteichoic acid (n=24), linked, N-acetyl-D-glucosamine + 24 UDP in the cytosol. stearoyl-lipoteichoic acid synthesis (n=24), linked, N-acetylglucosamine substituted (EC 2.7.8.-), encoded by OM5_RS13800. MetaNetX MNXR67456.
- Glycerol 3-phosphate + Tetradecanoyl-CoA (n-C14:0CoA) <=> 1-tetradecanoyl-sn-glycerol 3-phosphate + Coenzyme A in the cytosol. Tetradecanoyl-CoA(myristoyl)-glycerol-3-phosphate O-acyltransferase, encoded by OM5_RS11110 and OM5_RS09005. MetaNetX MNXR28660.
- dTDP-4-dehydro-6-deoxy-alpha-D-glucose(2-) => dTDP-4-dehydro-6-deoxy-L-mannose(2-) in the cytosol. DTDP-4-Dehydrorhamnose 3, 5-Epimerase (EC 5.1.3.13), encoded by OM5_RS13775. MetaNetX MNXR74752.
- 24 CDPglycerol + Diglucosyl-1,2 dianteisoheptadecanoylglycerol <=> Anteisoheptadecanoyllipoteichoic acid (n=24), linked, unsubstituted + 24 CMP + 24 proton in the cytosol. anteisoheptadecanoyl-lipoteichoic acid synthesis (n=24), linked, unsubstituted (EC 2.7.8.12), no gene assigned. MetaNetX MNXR28750.
- Anteisoheptadecanoyllipoteichoic acid (n=24), linked, unsubstituted + 24 UDPglucose <=> Anteisoheptadecanoyllipoteichoic acid (n=24), linked, glucose substituted + 24 proton + 24 UDP in the cytosol. Anteisoheptadecanoyl-lipoteichoic acid synthesis n=24 linked glucose substituted, no gene assigned. MetaNetX MNXR80538.
- Anteisoheptadecanoyllipoteichoic acid (n=24), linked, unsubstituted + 24 D-alanine + 24 ATP => Anteisoheptadecanoyllipoteichoic acid (n=24), linked, D-alanine substituted + 24 AMP + 24 Water + 24 Diphosphate in the cytosol. Anteisoheptadecanoyl-lipoteichoic acid synthesis n=24 unlinked D-alanine substituted, encoded by OM5_RS16515. MetaNetX MNXR28777.
- Anteisoheptadecanoyllipoteichoic acid (n=24), linked, unsubstituted + 24 UDP-N-acetyl-alpha-D-glucosamine(2-) <=> Anteisoheptadecanoyllipoteichoic acid (n=24), linked, N-acetyl-D-glucosamine + 24 proton + 24 UDP in the cytosol. anteisoheptadecanoyl-lipoteichoic acid synthesis (n=24), linked, N-acetylglucosamine substituted (EC 2.7.8.-), encoded by OM5_RS13800. MetaNetX MNXR67458.
- 24 D-alanine + 24 ATP + Myristoyllipoteichoic acid (n=24), linked, unsubstituted => 24 AMP + 24 Water + Myristoyllipoteichoic acid (n=24), linked, D-alanine substituted + 24 Diphosphate in the cytosol. Myristoyl-lipoteichoic acid synthesis n=24 unlinked D-alanine substituted, encoded by OM5_RS16515. MetaNetX MNXR94336.
- 24 D-alanine + 24 ATP + Palmitoyllipoteichoic acid (n=24), linked, unsubstituted => 24 AMP + 24 Water + Palmitoyllipoteichoic acid (n=24), linked, D-alanine substituted + 24 Diphosphate in the cytosol. Palmitoyl-lipoteichoic acid synthesis n=24 unlinked D-alanine substituted, encoded by OM5_RS16515. MetaNetX MNXR28773.
- Anteisopentadecanoyllipoteichoic acid (n=24), linked, unsubstituted + 24 D-alanine + 24 ATP => Anteisopentadecanoyllipoteichoic acid (n=24), linked, D-alanine substituted + 24 AMP + 24 Water + 24 Diphosphate in the cytosol. Anteisopentadecanoyl-lipoteichoic acid synthesis n=24 unlinked D-alanine substituted, encoded by OM5_RS16515. MetaNetX MNXR80543.
- 24 D-alanine + 24 ATP + Isotetradecanoyllipoteichoic acid (n=24), linked, unsubstituted => 24 AMP + 24 Water + Isotetradecanoyllipoteichoic acid (n=24), linked, D-alanine substituted + 24 Diphosphate in the cytosol. Isotetradecanoyl-lipoteichoic acid synthesis n=24 unlinked D-alanine substituted, encoded by OM5_RS16515. MetaNetX MNXR28778.
- 24 D-alanine + 24 ATP + Isopentadecanoyllipoteichoic acid (n=24), linked, unsubstituted => 24 AMP + 24 Water + Isopentadecanoyllipoteichoic acid (n=24), linked, D-alanine substituted + 24 Diphosphate in the cytosol. Isopentadecanoyl-lipoteichoic acid synthesis n=24 unlinked D-alanine substituted, encoded by OM5_RS16515. MetaNetX MNXR28779.
- 24 D-alanine + 24 ATP + Isohexadecanoyllipoteichoic acid (n=24), linked, unsubstituted => 24 AMP + 24 Water + Isohexadecanoyllipoteichoic acid (n=24), linked, D-alanine substituted + 24 Diphosphate in the cytosol. Isohexadecanoyl-lipoteichoic acid synthesis n=24 unlinked D-alanine substituted, encoded by OM5_RS16515. MetaNetX MNXR28781.
- Myristoyllipoteichoic acid (n=24), linked, unsubstituted + 24 UDP-N-acetyl-alpha-D-glucosamine(2-) <=> 24 proton + Myristoyllipoteichoic acid (n=24), linked, N-acetyl-D-glucosamine + 24 UDP in the cytosol. myristoyl-lipoteichoic acid synthesis (n=24), linked, N-acetylglucosamine substituted (EC 2.7.8.-), encoded by OM5_RS13800. MetaNetX MNXR67455.
- Palmitoyllipoteichoic acid (n=24), linked, unsubstituted + 24 UDP-N-acetyl-alpha-D-glucosamine(2-) <=> 24 proton + Palmitoyllipoteichoic acid (n=24), linked, N-acetyl-D-glucosamine + 24 UDP in the cytosol. palmitoyl-lipoteichoic acid synthesis (n=24), linked, N-acetylglucosamine substituted (EC 2.7.8.-), encoded by OM5_RS13800. MetaNetX MNXR67454.
- Anteisopentadecanoyllipoteichoic acid (n=24), linked, unsubstituted + 24 UDP-N-acetyl-alpha-D-glucosamine(2-) <=> Anteisopentadecanoyllipoteichoic acid (n=24), linked, N-acetyl-D-glucosamine + 24 proton + 24 UDP in the cytosol. anteisopentadecanoyl-lipoteichoic acid synthesis (n=24), linked, N-acetylglucosamine substituted (EC 2.7.8.-), encoded by OM5_RS13800. MetaNetX MNXR67461.
- Isotetradecanoyllipoteichoic acid (n=24), linked, unsubstituted + 24 UDP-N-acetyl-alpha-D-glucosamine(2-) <=> 24 proton + Isotetradecanoyllipoteichoic acid (n=24), linked, N-acetyl-D-glucosamine + 24 UDP in the cytosol. isotetradecanoyl-lipoteichoic acid synthesis (n=24), linked, N-acetylglucosamine substituted (EC 2.7.8.-), encoded by OM5_RS13800. MetaNetX MNXR67459.
- Isopentadecanoyllipoteichoic acid (n=24), linked, unsubstituted + 24 UDP-N-acetyl-alpha-D-glucosamine(2-) <=> 24 proton + Isopentadecanoyllipoteichoic acid (n=24), linked, N-acetyl-D-glucosamine + 24 UDP in the cytosol. isopentadecanoyl-lipoteichoic acid synthesis (n=24), linked, N-acetylglucosamine substituted (EC 2.7.8.-), encoded by OM5_RS13800. MetaNetX MNXR67460.
- Isohexadecanoyllipoteichoic acid (n=24), linked, unsubstituted + 24 UDP-N-acetyl-alpha-D-glucosamine(2-) <=> 24 proton + Isohexadecanoyllipoteichoic acid (n=24), linked, N-acetyl-D-glucosamine + 24 UDP in the cytosol. isohexadecanoyl-lipoteichoic acid synthesis (n=24), linked, N-acetylglucosamine substituted (EC 2.7.8.-), encoded by OM5_RS13800. MetaNetX MNXR67462.
- proton + Nicotinamide adenine dinucleotide phosphate - reduced + UDP-N-acetyl-3-O-(1-carboxyvinyl)-D-glucosamine => Nicotinamide adenine dinucleotide phosphate + UDP-N-acetylmuramate in the cytosol. UDP-N-acetylenolpyruvoylglucosamine reductase (EC 1.1.1.158), encoded by OM5_RS14880. MetaNetX MNXR55988.
- L-alanine + ATP + UDP-N-acetylmuramate => ADP + proton + hydrogenphosphate + UDP-N-acetylmuramoyl-L-alanine in the cytosol. UDP-N-acetylmuramoyl-L-alanine synthetase (EC 6.3.2.8), encoded by OM5_RS03755. MetaNetX MNXR55986.
- ATP + D-Glutamate + UDP-N-acetylmuramoyl-L-alanine => ADP + proton + hydrogenphosphate + UDP-N-acetylmuramoyl-L-alanyl-D-glutamate in the cytosol. UDP-N-acetylmuramoyl-L-alanyl-D-glutamate synthetase (EC 6.3.2.9), encoded by OM5_RS16320. MetaNetX MNXR5205.
- meso-2,6-Diaminoheptanedioate + ATP + UDP-N-acetylmuramoyl-L-alanyl-D-glutamate => ADP + proton + hydrogenphosphate + UDP-N-acetylmuramoyl-L-alanyl-D-gamma-glutamyl-meso-2,6-diaminopimelate in the cytosol. UDP-N-acetylmuramoyl-L-alanyl-D-glutamyl-meso-2,6-diaminopimelate synthetase (EC 6.3.2.13), no gene assigned. MetaNetX MNXR5186.
- D-Alanyl-D-alanine + ATP + UDP-N-acetylmuramoyl-L-alanyl-D-gamma-glutamyl-meso-2,6-diaminopimelate => ADP + proton + hydrogenphosphate + UDP-N-acetylmuramoyl-L-alanyl-D-glutamyl-meso-2,6-diaminopimeloyl-D-alanyl-D-alanine in the cytosol. UDP-N-acetylmuramoyl-L-alanyl-D-glutamyl-meso-2,6-diaminopimeloyl-D-alanyl-D-alanine synthetase (EC 6.3.2.15), no gene assigned. MetaNetX MNXR5251.
- Farnesyl diphosphate + 8 Isopentenyl diphosphate => 8 Diphosphate + Undecaprenyl diphosphate in the cytosol. Undecaprenyl diphosphate synthase (EC 2.5.1.31), encoded by OM5_RS04285. MetaNetX MNXR55990.

Subsystem: Cell wall biosynthesis